1309.182 (emmamglass/ProbioticsAndWomensHealth): Amino sugar and nucleotide sugar metabolism
Organism: Streptococcus mutans
11 reactions and 12 genes.
The model file names no subsystems; reactions are grouped by the subsystem or pathway that their identifiers have in BiGG, VMH, KEGG or MetaCyc, so a group may be only a fragment of its pathway.
Identifiers like smu:SMU_972 are KEGG genes, often of other species, which seem to stand in for this genome's matching genes.

1. UDP-N-acetylmuramate:NADP+ oxidoreductase, EC 1.1.1.158, 1.3.1.98
   NADP + UDP-MurNAc ⇌ UDP-N-acetylglucosamine enolpyruvate + NADPH + H+  (cytosol)
   Genes: smu:SMU_972

2. UDP-N-acetylmuramate:NADP+ oxidoreductase, EC 1.1.1.158, 1.3.1.98
   UDP-MurNAc + NAD ⇌ NADH + H+ + UDP-N-acetylglucosamine enolpyruvate  (cytosol)
   Genes: smu:SMU_972

3. chitobiose N-acetylglucosaminohydrolase, EC 3.2.1.52
   Chitobiose + H2O ⇌ 2 N-Acetyl-beta-D-glucosamine  (cytosol)
   Genes: aswu:HUW51_05890 or rmr:Rmar_0925

4. N-Acetyl-D-glucosamine 6-phosphate 2-epimerase, EC 5.1.3.9
   N-Acetyl-D-glucosamine 6-phosphate ⇌ N-Acetylmannosamine 6-phosphate  (cytosol)
   Genes: lbo:LBWT_22030

5. N-Acetyl-D-glucosamine-6-phosphate amidohydrolase, EC 3.5.1.25
   H2O + N-Acetyl-D-glucosamine 6-phosphate ⇌ Acetate + D-Glucosamine phosphate  (cytosol)
   Genes: smu:SMU_435

6. D-Glucosamine-6-Phosphate Aminohydrolase (Ketol Isomerizing), EC 3.5.99.6
   H2O + D-Glucosamine phosphate ⇌ NH3 + 6-O-phosphonato-beta-D-fructofuranose  (cytosol)
   Genes: smc:SmuNN2025_1351

7. Phosphoglucosamine Mutase, EC 5.4.2.10
   D-Glucosamine phosphate ⇌ D-Glucosamine1-phosphate  (cytosol)
   Genes: smut:SMUGS5_06365

8. Glucosamine-1-Phosphate N-Acetyltransferase, EC 2.3.1.157
   D-Glucosamine1-phosphate + Acetyl-CoA → CoA + H+ + N-Acetyl-D-glucosamine1-phosphate  (cytosol)
   Genes: smu:SMU_1635

9. Udp-N-Acetylglucosamine Diphosphorylase, EC 2.7.7.23
   UTP + N-Acetyl-D-glucosamine1-phosphate ⇌ UDP-N-acetylglucosamine + PPi  (cytosol)
   Genes: smu:SMU_1635

10. Phosphoenolpyruvate:Udp-N-Acetyl-D-Glucosamine 1-Carboxyvinyl-Transferase, EC 2.5.1.7
   UDP-N-acetylglucosamine + Phosphoenolpyruvate → UDP-N-acetylglucosamine enolpyruvate + Phosphate  (cytosol)
   Genes: smut:SMUGS5_06865 or smj:SMULJ23_0553 or sox:TM7x_02965

11. UDP-N-acetyl-D-glucosamine 2-epimerase, EC 5.1.3.14
   UDP-N-acetylglucosamine ⇌ UDP-N-acetyl-D-mannosamine  (cytosol)
   Genes: smu:SMU_1437

Genes: smu:SMU_1635, smu:SMU_972, smut:SMUGS5_06865, smj:SMULJ23_0553, sox:TM7x_02965, aswu:HUW51_05890, rmr:Rmar_0925, lbo:LBWT_22030, smc:SmuNN2025_1351, smu:SMU_435, smut:SMUGS5_06365, smu:SMU_1437